AGORA2 Acinetobacter baumannii Canada BC1: ROS detoxification
Organism: Acinetobacter baumannii Canada BC1
3 reactions and 7 genes.

reaction | equation | compartment | EC | gene rule | PMID
Superoxide Dismutase | 2 H+ + 2 superoxide → Hydrogen peroxide + O2 | cytosol | 1.15.1.1 | ACINCANBC1_RS13615 or ACINCANBC1_RS12285 | -
hydrogen peroxide reductase (thioredoxin) | Hydrogen peroxide + Reduced thioredoxin → 2 H2O + Oxidized thioredoxin | cytosol | 1.11.1.7 | ACINCANBC1_RS05560 or ACINCANBC1_RS14655 | -
Hydrogen-Peroxide:Hydrogen-Peroxide Oxidoreductase Ec:1.11.1.6 | 2 Hydrogen peroxide → 2 H2O + O2 | cytosol | 1.11.1.6 | ACINCANBC1_RS10575 or ACINCANBC1_RS16005 or ACINCANBC1_RS10905 | -

Genes: ACINCANBC1_RS13615, ACINCANBC1_RS12285, ACINCANBC1_RS05560, ACINCANBC1_RS14655, ACINCANBC1_RS10575, ACINCANBC1_RS16005, ACINCANBC1_RS10905